Pentose and glucuronate interconversions in Homo sapiens
Subsystem of blankName (saracardoso/Metabolic_Models), a genome-scale metabolic model of Homo sapiens. It holds 15 reactions and 13 genes.

- D-xylose + H+ + NADPH ⇌ NADP+ + xylitol in the cytosol. MAR04592 (EC 1.1.1.21), encoded by AKR1B1 or AKR1B10. Rhea 27448, 27445; KEGG R01431; MetaNetX MNXR105261.
- NAD+ + xylitol → H+ + L-xylulose + NADH in the cytosol. MAR04591 (EC 1.1.1.15), encoded by PECR or MECR. PMID 13373783. KEGG R05831; MetaNetX MNXR105262. Closed in the default model.
- H+ + L-xylulose + NADPH → NADP+ + xylitol in the cytosol. MAR04590 (EC 1.1.1.10), encoded by DCXR. PMID 28341, 4397414, 6821187. Rhea 17027, 17025; KEGG R01904; MetaNetX MNXR105265.
- NAD+ + xylitol → D-xylulose + H+ + NADH in the cytosol. MAR04593 (EC 1.1.1.9), encoded by SORD. Rhea 20434, 20433; KEGG R01896; MetaNetX MNXR105262.
- H+ + L-xylulose + NADH ⇌ L-arabitol + NAD+ in the cytosol. MAR08342, no gene assigned. KEGG R01903; MetaNetX MNXR95187.
- 3-dehydro-L-gulonate + H+ ⇌ CO2 + L-xylulose in the cytosol. MAR08353, no gene assigned. Rhea 11087, 11084; KEGG R01905; MetaNetX MNXR97362.
- ADP + D-xylulose-5-phosphate + H+ → ATP + D-xylulose in the cytosol. MAR04595 (EC 2.7.1.17), encoded by XYLB. KEGG R01639; MetaNetX MNXR105255. Closed in the default model.
- H+ + L-arabinose + NADPH → L-arabitol + NADP+ in the cytosol. MAR08341 (EC 1.1.1.21, 1.1.1.2), encoded by AKR7A2 or AKR1B1 or AKR1A1. KEGG R01759; MetaNetX MNXR95911.
- glucuronate + H+ + NADPH ⇌ L-gulonate + NADP+ in the endoplasmic reticulum. MAR08344, encoded by AKR1A1. KEGG R01481; MetaNetX MNXR100472.
- 3-dehydro-L-gulonate + H+ + NADH ⇌ L-gulonate + NAD+ in the cytosol. MAR08352, encoded by CRYL1. Rhea 12892, 12889; KEGG R02640; MetaNetX MNXR100471.
- glucuronate + H+ + NADPH ⇌ L-gulonate + NADP+ in the cytosol. MAR06537 (EC 1.1.1.2), encoded by AKR1A1. PMID 1748675. KEGG R01481; MetaNetX MNXR100472.
- ATP + D-ribulose → ADP + H+ + ribulose-5-phosphate in the cytosol. MAR08726, encoded by RBKS. KEGG R01526; MetaNetX MNXR103432. Closed in the default model.
- H2O + UDP-glucuronate → D-glucuronate 1-phosphate + 2 H+ + UMP in the cytosol. MAR08727 (EC 2.4.1.117), encoded by ALG5. MetaNetX MNXR105055. Closed in the default model.
- D-glucuronate 1-phosphate + H2O → glucuronate + Pi in the cytosol. MAR08728, no gene assigned. MetaNetX MNXR100480. Closed in the default model.
- H2O + UDP-glucuronate → glucuronate + H+ + UDP in the cytosol. MAR08729 (EC 4.1.1.35), encoded by UXS1. KEGG R08615; MetaNetX MNXR105069. Closed in the default model.

Genes: DCXR, PECR, MECR, AKR1B1, AKR1B10, SORD, XYLB, AKR7A2, AKR1A1, CRYL1, RBKS, ALG5, UXS1